GCA_040096145.1 (dienerlab/2026_strain_course): pyruvate fermentation to butanol II (engineered)
Organism: an organism or community that the file does not name
45 reactions and 11 genes.

reaction | equation | compartment | EC | gene rule | PMID
Succinyl-CoA:acetyl-CoA C-acyltransferase | CoA + 3-Oxoadipyl-CoA → Acetyl-CoA + Succinyl-CoA | cytosol | 2.3.1.16, 2.3.1.9 | JBBMFH010000001_1_378 or JBBMFH010000024_1_6 or JBBMFH010000034_1_6 or JBBMFH010000047_1_14 | -
Acetyl-CoA:acetyl-CoA C-acetyltransferase | 2 Acetyl-CoA ⇌ CoA + Acetoacetyl-CoA | cytosol | 2.3.1.16, 2.3.1.9 | JBBMFH010000001_1_378 or JBBMFH010000024_1_6 or JBBMFH010000034_1_6 or JBBMFH010000047_1_14 | -
(S)-3-Hydroxybutanoyl-CoA:NAD+ oxidoreductase | NAD + (S)-3-Hydroxybutyryl-CoA ⇌ H+ + NADH + Acetoacetyl-CoA | cytosol | 1.1.1.35 | JBBMFH010000001_1_377 or JBBMFH010000024_1_5 or JBBMFH010000047_1_12 | -
acetyl-CoA:propanoyl-CoA 2-C-acetyltransferase | Acetyl-CoA + Propionyl-CoA ⇌ CoA + 2-Methylacetoacetyl-CoA | cytosol | 2.3.1.16, 2.3.1.9 | JBBMFH010000001_1_378 or JBBMFH010000024_1_6 or JBBMFH010000034_1_6 or JBBMFH010000047_1_14 | -
butanoyl-CoA:acetyl-CoA C-butanoyltransferase | Acetyl-CoA + Butyryl-CoA ⇌ CoA + 3-Oxohexanoyl-CoA | cytosol | 2.3.1.16, 2.3.1.9 | JBBMFH010000001_1_378 or JBBMFH010000024_1_6 or JBBMFH010000034_1_6 or JBBMFH010000047_1_14 | -
(S)-Hydroxyhexanoyl-CoA:NAD+ oxidoreductase | NAD + (S)-Hydroxyhexanoyl-CoA ⇌ H+ + NADH + 3-Oxohexanoyl-CoA | cytosol | 1.1.1.35 | JBBMFH010000001_1_377 or JBBMFH010000024_1_5 or JBBMFH010000047_1_12 | -
Octanoyl-CoA:acetyl-CoA C-acyltransferase | Acetyl-CoA + Octanoyl-CoA ⇌ CoA + 3-Oxodecanoyl-CoA | cytosol | 2.3.1.16, 2.3.1.9 | JBBMFH010000001_1_378 or JBBMFH010000024_1_6 or JBBMFH010000034_1_6 or JBBMFH010000047_1_14 | -
(S)-Hydroxydecanoyl-CoA:NAD+ oxidoreductase | NAD + (S)-Hydroxydecanoyl-CoA ⇌ H+ + NADH + 3-Oxodecanoyl-CoA | cytosol | 1.1.1.35 | JBBMFH010000001_1_377 or JBBMFH010000024_1_5 or JBBMFH010000047_1_12 | -
myristoyl-CoA:acetylCoA C-myristoyltransferase | Acetyl-CoA + Myristoyl-CoA ⇌ CoA + 3-Oxopalmitoyl-CoA | cytosol | 2.3.1.16, 2.3.1.9 | JBBMFH010000001_1_378 or JBBMFH010000024_1_6 or JBBMFH010000034_1_6 or JBBMFH010000047_1_14 | -
(S)-3-Hydroxyhexadecanoyl-CoA:NAD+ oxidoreductase | NAD + (S)-3-Hydroxyhexadecanoyl-CoA ⇌ H+ + NADH + 3-Oxopalmitoyl-CoA | cytosol | 1.1.1.35 | JBBMFH010000001_1_377 or JBBMFH010000024_1_5 or JBBMFH010000047_1_12 | -
Decanoyl-CoA:acetyl-CoA C-acyltransferase | Acetyl-CoA + Decanoyl-CoA ⇌ CoA + 3-Oxododecanoyl-CoA | cytosol | 2.3.1.16, 2.3.1.9 | JBBMFH010000001_1_378 or JBBMFH010000024_1_6 or JBBMFH010000034_1_6 or JBBMFH010000047_1_14 | -
(S)-3-Hydroxydodecanoyl-CoA:NAD+ oxidoreductase | NAD + (S)-3-Hydroxydodecanoyl-CoA ⇌ H+ + NADH + 3-Oxododecanoyl-CoA | cytosol | 1.1.1.35 | JBBMFH010000001_1_377 or JBBMFH010000024_1_5 or JBBMFH010000047_1_12 | -
Hexanoyl-CoA:acetyl-CoA C-acyltransferase | Acetyl-CoA + Hexanoyl-CoA ⇌ CoA + 3-Oxooctanoyl-CoA | cytosol | 2.3.1.16, 2.3.1.9 | JBBMFH010000001_1_378 or JBBMFH010000024_1_6 or JBBMFH010000034_1_6 or JBBMFH010000047_1_14 | -
(S)-Hydroxyoctanoyl-CoA:NAD+ oxidoreductase | NAD + (S)-Hydroxyoctanoyl-CoA ⇌ H+ + NADH + 3-Oxooctanoyl-CoA | cytosol | 1.1.1.35 | JBBMFH010000001_1_377 or JBBMFH010000024_1_5 or JBBMFH010000047_1_12 | -
rxn03796 | CoA + Benzoyl acetyl-CoA ⇌ H+ + Acetyl-CoA + Benzoyl-CoA | cytosol | 2.3.1.16, 2.3.1.9 | JBBMFH010000001_1_378 or JBBMFH010000024_1_6 or JBBMFH010000034_1_6 or JBBMFH010000047_1_14 | -
Acyl-CoA:acetyl-CoA C-acyltransferase | Acetyl-CoA + Acyl-CoA ⇌ CoA + 3-Oxoacyl-CoA | cytosol | 2.3.1.16, 2.3.1.9 | JBBMFH010000001_1_378 or JBBMFH010000024_1_6 or JBBMFH010000034_1_6 or JBBMFH010000047_1_14 | -
(3S)-3-Hydroxyacyl-CoA:NAD+ oxidoreductase | NAD + (S)-3-Hydroxyacyl-CoA ⇌ H+ + NADH + 3-Oxoacyl-CoA | cytosol | 1.1.1.35 | JBBMFH010000001_1_377 or JBBMFH010000024_1_5 or JBBMFH010000047_1_12 | -
Lauroyl-CoA:acetyl-CoA C-acyltransferase | Acetyl-CoA + Lauroyl-CoA ⇌ CoA + 3-Oxotetradecanoyl-CoA | cytosol | 2.3.1.16, 2.3.1.9 | JBBMFH010000001_1_378 or JBBMFH010000024_1_6 or JBBMFH010000034_1_6 or JBBMFH010000047_1_14 | -
(S)-3-Hydroxytetradecanoyl-CoA:NAD+ oxidoreductase | H+ + NADH + 3-Oxotetradecanoyl-CoA → NAD + (S)-3-Hydroxytetradecanoyl-CoA | cytosol | 1.1.1.35 | JBBMFH010000001_1_377 or JBBMFH010000024_1_5 or JBBMFH010000047_1_12 | -
rxn07681 | Acetyl-CoA + OPC6-CoA ⇌ CoA + 3-Oxo-OPC8-CoA | cytosol | 2.3.1.16, 2.3.1.9 | JBBMFH010000001_1_378 or JBBMFH010000024_1_6 or JBBMFH010000034_1_6 or JBBMFH010000047_1_14 | -
rxn07680 | NAD + 3-Hydroxy-OPC8-CoA ⇌ H+ + NADH + 3-Oxo-OPC8-CoA | cytosol | 1.1.1.35 | JBBMFH010000001_1_377 or JBBMFH010000024_1_5 or JBBMFH010000047_1_12 | -
rxn07685 | Acetyl-CoA + OPC4-CoA ⇌ CoA + 3-Oxo-OPC6-CoA | cytosol | 2.3.1.16, 2.3.1.9 | JBBMFH010000001_1_378 or JBBMFH010000024_1_6 or JBBMFH010000034_1_6 or JBBMFH010000047_1_14 | -
rxn07684 | NAD + 3-Hydroxy-OPC6-CoA ⇌ H+ + NADH + 3-Oxo-OPC6-CoA | cytosol | 1.1.1.35 | JBBMFH010000001_1_377 or JBBMFH010000024_1_5 or JBBMFH010000047_1_12 | -
rxn07689 | Acetyl-CoA + (+)-7-Isojasmonic acid CoA ⇌ CoA + 3-Oxo-OPC4-CoA | cytosol | 2.3.1.16, 2.3.1.9 | JBBMFH010000001_1_378 or JBBMFH010000024_1_6 or JBBMFH010000034_1_6 or JBBMFH010000047_1_14 | -
rxn07688 | NAD + 3-Hydroxy-OPC4-CoA ⇌ H+ + NADH + 3-Oxo-OPC4-CoA | cytosol | 1.1.1.35 | JBBMFH010000001_1_377 or JBBMFH010000024_1_5 or JBBMFH010000047_1_12 | -
rxn07727 | Acetyl-CoA + (4Z,7Z,10Z,13Z,16Z,19Z)-Docosahexaenoyl-CoA ⇌ CoA + (6Z,9Z,12Z,15Z,18Z,21Z)-3-Oxotetracosahexa-6,9,12,15,18,21-enoyl-CoA | cytosol | 2.3.1.16, 2.3.1.9 | JBBMFH010000001_1_378 or JBBMFH010000024_1_6 or JBBMFH010000034_1_6 or JBBMFH010000047_1_14 | -
rxn07743 | Acetyl-CoA + (4Z,7Z,10Z,13Z,16Z)-Docosapentaenoyl-CoA ⇌ CoA + (6Z,9Z,12Z,15Z,18Z)-3-Oxotetracosapenta-6,9,12,15,18-enoyl-CoA | cytosol | 2.3.1.16, 2.3.1.9 | JBBMFH010000001_1_378 or JBBMFH010000024_1_6 or JBBMFH010000034_1_6 or JBBMFH010000047_1_14 | -
7-methyl-3-oxo-6-octenoyl-CoA:acetyl-CoA C-acyltransferase | CoA + 7-Methyl-3-oxo-6-octenoyl-CoA ⇌ Acetyl-CoA + 5-Methylhex-4-enoyl-CoA | cytosol | 2.3.1.16, 2.3.1.9 | JBBMFH010000001_1_378 or JBBMFH010000024_1_6 or JBBMFH010000034_1_6 or JBBMFH010000047_1_14 | -
3-methylcrotonyl-CoA:acetyl-CoA C-acyltransferase | CoA + 5-Methyl-3-oxo-4-hexenoyl-CoA ⇌ H+ + Acetyl-CoA + Dimethylacryloyl-CoA | cytosol | 2.3.1.16, 2.3.1.9 | JBBMFH010000001_1_378 or JBBMFH010000024_1_6 or JBBMFH010000034_1_6 or JBBMFH010000047_1_14 | -
butanal:NAD+ oxidoreductase (CoA-acylating) | NAD + CoA + Butanal ⇌ H+ + NADH + Butyryl-CoA | cytosol | 1.2.1.10 | JBBMFH010000021_1_49 | -
butanal:NADP+ oxidoreductase (CoA-acylating) | NADP + CoA + Butanal ⇌ H+ + NADPH + Butyryl-CoA | cytosol | 1.2.1.57 | JBBMFH010000021_1_49 | -
(S)-3-Hydroxybutanoyl-CoA hydro-lyase | (S)-3-Hydroxybutyryl-CoA ⇌ H2O + Crotonyl-CoA | cytosol | 4.2.1.55 | JBBMFH010000047_1_4 | -
(3R)-3-Hydroxybutanoyl-CoA hydro-lyase | (R)-3-Hydroxybutanoyl-CoA ⇌ H2O + Crotonyl-CoA | cytosol | 4.2.1.55 | JBBMFH010000047_1_4 | -
rxn03874 | H2O + H+ + Crotonyl-CoA ⇌ 3-Hydroxybutanoyl-CoA | cytosol | 4.2.1.55 | JBBMFH010000047_1_4 | -
rxn02527 | H+ + NADH + Butanal ⇌ NAD + n-Butanol | cytosol | 1.1.1.- | JBBMFH010000016_1_5 or JBBMFH010000019_1_57 or JBBMFH010000021_1_49 | -
3alpha,7alpha,24-trihydroxy-5beta-cholestanoyl-CoA:NAD+ oxidoreductase | NAD + 3alpha,7alpha,24-Trihydroxy-5beta-cholestanoyl-CoA ⇌ H+ + NADH + 3alpha,7alpha-Dihydroxy-5beta-24-oxocholestanoyl-CoA | cytosol | 1.1.1.35 | JBBMFH010000001_1_377 or JBBMFH010000024_1_5 or JBBMFH010000047_1_12 | -
acetyl-CoA C-acyltransferase, putative / 3-ketoacyl-CoA thiolase, putative | CoA + 3alpha,7alpha-Dihydroxy-5beta-24-oxocholestanoyl-CoA → Propionyl-CoA + Chenodeoxyglycocholoyl-CoA | cytosol | 2.3.1.16, 2.3.1.9 | JBBMFH010000001_1_378 or JBBMFH010000024_1_6 or JBBMFH010000034_1_6 or JBBMFH010000047_1_14 | -
3alpha,7alpha,12alpha,24-tetrahydroxy-5beta-cholestanoyl-CoA:NAD+ oxidoreductase | NAD + 3alpha,7alpha,12alpha,24-Tetrahydroxy-5beta-cholestanoyl-CoA ⇌ H+ + NADH + 3alpha,7alpha,12alpha-Trihydroxy-5beta-24-oxocholestanoyl-CoA | cytosol | 1.1.1.35 | JBBMFH010000001_1_377 or JBBMFH010000024_1_5 or JBBMFH010000047_1_12 | -
3alpha,7alpha,12alpha,24-tetrahydroxy-5beta-cholestanoyl-CoA:NAD+ oxidoreductase | NAD + (24R,25R)-3alpha,7alpha,12alpha,24-Tetrahydroxy-5beta-cholestan-26- oyl-CoA ⇌ H+ + NADH + 3alpha,7alpha,12alpha-Trihydroxy-5beta-24-oxocholestanoyl-CoA | cytosol | 1.1.1.35 | JBBMFH010000001_1_377 or JBBMFH010000024_1_5 or JBBMFH010000047_1_12 | -
(3S)-3-Hydroxyacyl-CoA:NAD+ oxidoreductase | NAD + (Hydroxymethylphenyl)succinyl-CoA ⇌ H+ + NADH + Benzoylsuccinyl-CoA | cytosol | 1.1.1.35 | JBBMFH010000001_1_377 or JBBMFH010000024_1_5 or JBBMFH010000047_1_12 | -
(S)-3-hydroxyacyl-CoA:NAD+ oxidoreductase | H+ + NADH + 3-Oxoadipyl-CoA → NAD + (3S)-3-Hydroxyadipyl-CoA | cytosol | 1.1.1.35 | JBBMFH010000001_1_377 or JBBMFH010000024_1_5 or JBBMFH010000047_1_12 | -
3-hydroxy-5-methylhex-4-enoyl-CoA:NAD+ oxidoreductase | NAD + 3-Hydroxy-5-methylhex-4-enoyl-CoA ⇌ H+ + NADH + 5-Methyl-3-oxo-4-hexenoyl-CoA | cytosol | 1.1.1.35 | JBBMFH010000001_1_377 or JBBMFH010000024_1_5 or JBBMFH010000047_1_12 | -
3-hydroxyacyl-CoA dehydrogenase (3-oxooctadecanoyl-CoA) | NAD + (S)-3-Hydroxyoctadecanoyl-CoA → H+ + NADH + 3-Oxostearoyl-CoA | cytosol | 1.1.1.35 | JBBMFH010000001_1_377 or JBBMFH010000024_1_5 or JBBMFH010000047_1_12 | -
3-ketoacyl-CoA thiolase | CoA + 3-Oxostearoyl-CoA → H+ + Acetyl-CoA + Palmitoyl-CoA | cytosol | 2.3.1.16, 2.3.1.9 | JBBMFH010000001_1_378 or JBBMFH010000024_1_6 or JBBMFH010000034_1_6 or JBBMFH010000047_1_14 | -
3-Hydroxy-2-methylpropanoate:NAD+ oxidoreductase | NAD + (2R)-3-hydroxy-2-methylpropanoate ⇌ H+ + NADH + (2S)-2-methyl-3-oxopropanoate | cytosol | 1.1.1.35 | JBBMFH010000001_1_377 or JBBMFH010000024_1_5 or JBBMFH010000047_1_12 | -